AGORA2 Bacillus cereus Rock4 18: Biosynthesis of 12-, 14- and 16-membered macrolides
Organism: Bacillus cereus Rock4 18
3 reactions and 2 genes.

- Avermectin B2b aglycone + S-Adenosyl-L-methionine ⇌ S-Adenosyl-L-homocysteine + Avermectin A2b aglycone + proton in the cytosol. S-Adenosyl-L-methionine: Avermectin B2b aglycone methyltransferase, encoded by WP_000428843.1 or BCERE0024_RS04575.
- Avermectin B1a aglycone + S-Adenosyl-L-methionine ⇌ S-Adenosyl-L-homocysteine + Avermectin A1a aglycone + proton in the cytosol. S-Adenosyl-L-methionine: Avermectin B1a aglycone methyltransferase, encoded by BCERE0024_RS04575 or WP_000428843.1.
- Avermectin B1b aglycone + S-Adenosyl-L-methionine ⇌ S-Adenosyl-L-homocysteine + Avermectin A1b aglycone + proton in the cytosol. S-Adenosyl-L-methionine:  Avermectin B1b aglycone methyltransferase, encoded by BCERE0024_RS04575 or WP_000428843.1.